One subsystem of blankName (saracardoso/Metabolic_Models), a genome-scale metabolic model of Homo sapiens: 45 reactions and 55 genes.

1. MAR06426, EC 1.14.13.30
   alpha-tocotrienol + H+ + NADPH + O2 => 13-hydroxy-alpha-tocotrienol + H2O + NADP+  (cytosol)
   Genes: CYP4F11 or CYP4F22 or CYP4F2 or CYP4F8 or CYP4F3
   Evidence: PMID 11997390, 10191290, 12368403, 11997390, 10191290, 12368403

2. MAR06428, EC 1.14.13.30
   13-hydroxy-alpha-tocotrienol + H+ + 2 NADPH + 2 O2 => 13-carboxy-alpha-tocotrienol + 3 H2O + 2 NADP+  (cytosol)
   Genes: CYP4F11 or CYP4F22 or CYP4F2 or CYP4F8 or CYP4F3
   Evidence: PMID 10191290, 11997390, 12368403, 11997390, 12368403, 10191290

3. MAR06427, EC 1.14.13.30
   alpha-tocotrienol + H+ + NADPH + O2 => 13-hydroxy-alpha-tocotrienol + H2O + NADP+  (endoplasmic reticulum)
   Genes: CYP4F11 or CYP4F22 or CYP4F2 or CYP4F8 or CYP4F3
   Evidence: PMID 11997390, 10191290, 12368403, 11997390, 10191290, 12368403 Closed in the default model.

4. MAR06429, EC 1.14.13.30
   13-hydroxy-alpha-tocotrienol + H+ + 2 NADPH + 2 O2 => 13-carboxy-alpha-tocotrienol + 3 H2O + 2 NADP+  (endoplasmic reticulum)
   Genes: CYP4F11 or CYP4F22 or CYP4F2 or CYP4F8 or CYP4F3
   Evidence: PMID 10191290, 11997390, 12368403, 11997390, 12368403, 10191290 Closed in the default model.

5. MAR06432, EC 1.1.1.35, 1.3.3.6, 2.3.1.154, 2.3.1.16, 3.1.2.2, 4.2.1.17, 5.1.99.4, 6.2.1.-
   13-carboxy-alpha-tocotrienol + ATP + CoA + 2 H2O + NAD+ => 11-carboxy-alpha-tocotrienol + AMP + 2 H+ + NADH + PPi + propanoyl-CoA  (mitochondria)
   Genes: ACAA1 or HSD17B10 or HADHA or ACOX3 or ACOT7 or ACOT8 or ACOT2 or ECHS1 or SLC27A1 or HSD17B4 or BAAT or HADHB or HADH or SLC27A2 or SLC27A3 or AASDH or ACOX1 or ACSF2 or SLC27A4 or ACAA2 or ACSF3 or ACOT4 or ACOT1 or AMACR

6. MAR06433, EC 1.1.1.35, 1.3.1.34, 1.3.3.6, 2.3.1.16, 3.1.2.2, 3.1.2.27, 4.2.1.17, 5.1.99.4, 5.3.3.8, 6.2.1.-
   11-carboxy-alpha-tocotrienol + ATP + CoA + 2 H2O + NAD+ + O2 => 9-carboxy-alpha-tocotrienol + acetyl-CoA + AMP + 2 H+ + H2O2 + NADH + PPi  (mitochondria)
   Genes: ACAA1 or HSD17B10 or HADHA or ACOX3 or ACOT7 or ACOT8 or DECR1 or ACOT2 or ECHS1 or SLC27A1 or HSD17B4 or BAAT or HADHB or HADH or SLC27A2 or SLC27A3 or AASDH or ACOX1 or ACSF2 or SLC27A4 or ACAA2 or ECI1 or ACSF3 or ACOT4 or ACOT1 or ECI2 or AMACR or DECR2

7. MAR06434
   9-carboxy-alpha-tocotrienol + ATP + CoA + 2 H2O + NAD+ => 7-carboxy-alpha-tocotrienol + AMP + 2 H+ + NADH + PPi + propanoyl-CoA  (mitochondria)

8. MAR06435, EC 1.1.1.35, 1.3.1.34, 1.3.3.6, 2.3.1.16, 3.1.2.2, 3.1.2.27, 4.2.1.17, 5.1.99.4, 5.3.3.8, 6.2.1.-
   7-carboxy-alpha-tocotrienol + ATP + CoA + 2 H2O + O2 => 5-carboxy-alpha-chromanol + acetyl-CoA + AMP + H+ + H2O2 + PPi  (mitochondria)
   Genes: ACAA1 or HSD17B10 or HADHA or ACOX3 or ACOT7 or ACOT8 or DECR1 or ACOT2 or ECHS1 or SLC27A1 or HSD17B4 or BAAT or HADHB or HADH or SLC27A2 or SLC27A3 or AASDH or ACOX1 or ACSF2 or SLC27A4 or ACAA2 or ECI1 or ACSF3 or ACOT4 or ACOT1 or ECI2 or AMACR or DECR2

9. MAR06436, EC 1.1.1.35, 1.3.3.6, 2.3.1.154, 2.3.1.16, 3.1.2.2, 4.2.1.17, 5.1.99.4, 6.2.1.-
   5-carboxy-alpha-chromanol + ATP + CoA + 2 H2O + NAD+ + O2 => 3-carboxy-alpha-chromanol + AMP + 2 H+ + H2O2 + NADH + PPi + propanoyl-CoA  (mitochondria)
   Genes: ACAA1 or HSD17B10 or HADHA or ACOX3 or ACOT7 or ACOT8 or ACOT2 or ECHS1 or SLC27A1 or HSD17B4 or BAAT or HADHB or HADH or SLC27A2 or SLC27A3 or AASDH or ACOX1 or ACSF2 or SLC27A4 or ACAA2 or ACSF3 or ACOT4 or ACOT1 or AMACR

10. MAR06441, EC 1.14.13.30
   gamma-tocotrienol + H+ + NADPH + O2 => 13-hydroxy-gamma-tocotrienol + H2O + NADP+  (cytosol)
   Genes: CYP4F11 or CYP4F22 or CYP4F2 or CYP4F8 or CYP4F3
   Evidence: PMID 11997390, 10191290, 12368403, 11997390, 10191290, 12368403

11. MAR06443, EC 1.14.13.30
   13-hydroxy-gamma-tocotrienol + H+ + 2 NADPH + 2 O2 => 13-carboxy-gamma-tocotrienol + 3 H2O + 2 NADP+  (cytosol)
   Genes: CYP4F11 or CYP4F22 or CYP4F2 or CYP4F8 or CYP4F3
   Evidence: PMID 11997390, 10191290, 12368403, 11997390, 10191290, 12368403

12. MAR06442, EC 1.14.13.30
   gamma-tocotrienol + H+ + NADPH + O2 => 13-hydroxy-gamma-tocotrienol + H2O + NADP+  (endoplasmic reticulum)
   Genes: CYP4F11 or CYP4F22 or CYP4F2 or CYP4F8 or CYP4F3
   Evidence: PMID 11997390, 10191290, 12368403, 11997390, 10191290, 12368403 Closed in the default model.

13. MAR06444, EC 1.14.13.30
   13-hydroxy-gamma-tocotrienol + H+ + 2 NADPH + 2 O2 => 13-carboxy-gamma-tocotrienol + 3 H2O + 2 NADP+  (endoplasmic reticulum)
   Genes: CYP4F11 or CYP4F22 or CYP4F2 or CYP4F8 or CYP4F3
   Evidence: PMID 11997390, 10191290, 12368403, 11997390, 10191290, 12368403 Closed in the default model.

14. MAR06447
   13-carboxy-gamma-tocotrienol + ATP + CoA + 2 H2O + NAD+ => 11-carboxy-gamma-tocotrienol + AMP + 2 H+ + NADH + PPi + propanoyl-CoA  (mitochondria)

15. MAR06448, EC 1.1.1.35, 1.3.1.34, 1.3.3.6, 2.3.1.16, 3.1.2.2, 3.1.2.27, 4.2.1.17, 5.1.99.4, 5.3.3.8, 6.2.1.-
   11-carboxy-gamma-tocotrienol + ATP + CoA + 2 H2O + NAD+ + O2 => 9-carboxy-gamma-tocotrienol + acetyl-CoA + AMP + 2 H+ + H2O2 + NADH + PPi  (mitochondria)
   Genes: ACAA1 or HSD17B10 or HADHA or ACOX3 or ACOT7 or ACOT8 or DECR1 or ACOT2 or ECHS1 or SLC27A1 or HSD17B4 or BAAT or HADHB or HADH or SLC27A2 or SLC27A3 or AASDH or ACOX1 or ACSF2 or SLC27A4 or ACAA2 or ECI1 or ACSF3 or ACOT4 or ACOT1 or ECI2 or AMACR or DECR2

16. MAR06450, EC 1.1.1.35, 1.3.3.6, 2.3.1.154, 2.3.1.16, 3.1.2.2, 4.2.1.17, 5.1.99.4, 6.2.1.-
   9-carboxy-gamma-tocotrienol + ATP + CoA + 2 H2O + NAD+ => 7-carboxy-gamma-tocotrienol + AMP + 2 H+ + NADH + PPi + propanoyl-CoA  (mitochondria)
   Genes: ACAA1 or HSD17B10 or HADHA or ACOX3 or ACOT7 or ACOT8 or ACOT2 or ECHS1 or SLC27A1 or HSD17B4 or BAAT or HADHB or HADH or SLC27A2 or SLC27A3 or AASDH or ACOX1 or ACSF2 or SLC27A4 or ACAA2 or ACSF3 or ACOT4 or ACOT1 or AMACR

17. MAR06451, EC 1.1.1.35, 1.3.1.34, 1.3.3.6, 2.3.1.16, 3.1.2.2, 3.1.2.27, 4.2.1.17, 5.1.99.4, 5.3.3.8, 6.2.1.-
   7-carboxy-gamma-tocotrienol + ATP + CoA + 2 H2O + O2 => 5-carboxy-gamma-chromanol + acetyl-CoA + AMP + H+ + H2O2 + PPi  (mitochondria)
   Genes: ACAA1 or HSD17B10 or HADHA or ACOX3 or ACOT7 or ACOT8 or DECR1 or ACOT2 or ECHS1 or SLC27A1 or HSD17B4 or BAAT or HADHB or HADH or SLC27A2 or SLC27A3 or AASDH or ACOX1 or ACSF2 or SLC27A4 or ACAA2 or ECI1 or ACSF3 or ACOT4 or ACOT1 or ECI2 or AMACR or DECR2

18. MAR06453, EC 1.1.1.35, 1.3.3.6, 2.3.1.154, 2.3.1.16, 3.1.2.2, 4.2.1.17, 5.1.99.4, 6.2.1.-
   5-carboxy-gamma-chromanol + ATP + CoA + 2 H2O + NAD+ + O2 => AMP + gamma-carboxyethyl-hydroxychroman + 2 H+ + H2O2 + NADH + PPi + propanoyl-CoA  (mitochondria)
   Genes: ACAA1 or HSD17B10 or HADHA or ACOX3 or ACOT7 or ACOT8 or ACOT2 or ECHS1 or SLC27A1 or HSD17B4 or BAAT or HADHB or HADH or SLC27A2 or SLC27A3 or AASDH or ACOX1 or ACSF2 or SLC27A4 or ACAA2 or ACSF3 or ACOT4 or ACOT1 or AMACR

19. MAR06459
   5-nitro-gamma-tocopherol <=> gamma-tocopheroxyl-radical + nitrite  (cytosol)
   Evidence: PMID 11890747, 9789014

20. MAR06456
   gamma-tocopheroxyl-radical + H+ <=> gamma-tocopherol  (cytosol)
   Evidence: PMID 9789014

21. MAR06460
   5-nitro-gamma-tocopherol + H2O <=> gamma-tocopherol + H+ + peroxynitrite  (cytosol)
   Evidence: PMID 11890747

22. MAR06464, EC 1.14.13.30
   gamma-tocopherol + H+ + NADPH + O2 => 13-hydroxy-gamma-tocopherol + H2O + NADP+  (cytosol)
   Genes: CYP4F11 or CYP4F22 or CYP4F2 or CYP4F8 or CYP4F3
   Evidence: PMID 11997390

23. MAR06466, EC 1.14.13.30
   13-hydroxy-gamma-tocopherol + H+ + 2 NADPH + 2 O2 => 13-carboxy-gamma-tocopherol + 3 H2O + 2 NADP+  (cytosol)
   Genes: CYP4F11 or CYP4F22 or CYP4F2 or CYP4F8 or CYP4F3
   Evidence: PMID 11997390

24. RE3636C, EC 1.3.3.6
   gamma-tocopheroxyl-radical + H2O => 8alpha-hydroxy-gamma-tocopherone + H+  (cytosol)
   Evidence: PMID 10385606, 11722951, 9789014 Closed in the default model.

25. MAR06457
   8alpha-hydroxy-gamma-tocopherone => gamma-tocopheroxyl-radical + hydroxide  (cytosol)
   Evidence: PMID 10385606, 9789014, 11722951 Closed in the default model.

26. MAR06465, EC 1.14.13.30
   gamma-tocopherol + H+ + NADPH + O2 => 13-hydroxy-gamma-tocopherol + H2O + NADP+  (endoplasmic reticulum)
   Genes: CYP4F11 or CYP4F22 or CYP4F2 or CYP4F8 or CYP4F3
   Evidence: PMID 11997390 Closed in the default model.

27. MAR06467, EC 1.14.13.30
   13-hydroxy-gamma-tocopherol + H+ + 2 NADPH + 2 O2 => 13-carboxy-gamma-tocopherol + 3 H2O + 2 NADP+  (endoplasmic reticulum)
   Genes: CYP4F11 or CYP4F22 or CYP4F2 or CYP4F8 or CYP4F3
   Evidence: PMID 11997390 Closed in the default model.

28. MAR06470
   13-carboxy-gamma-tocopherol + ATP + CoA + 2 H2O + NAD+ + O2 => 11-carboxy-gamma-chromanol + AMP + 2 H+ + H2O2 + NADH + PPi + propanoyl-CoA  (mitochondria)

29. MAR06471, EC 1.1.1.35, 1.3.3.6, 2.3.1.154, 2.3.1.16, 3.1.2.2, 4.2.1.17, 5.1.99.4, 6.2.1.-
   11-carboxy-gamma-chromanol + ATP + CoA + 2 H2O + NAD+ + O2 => 9-carboxy-gamma-chromanol + acetyl-CoA + AMP + 2 H+ + H2O2 + NADH + PPi  (mitochondria)
   Genes: ACAA1 or HSD17B10 or HADHA or ACOX3 or ACOT7 or ACOT8 or ACOT2 or ECHS1 or SLC27A1 or HSD17B4 or BAAT or HADHB or HADH or SLC27A2 or SLC27A3 or AASDH or ACOX1 or ACSF2 or SLC27A4 or ACAA2 or ACSF3 or ACOT4 or ACOT1 or AMACR

30. MAR06472, EC 1.1.1.35, 1.3.3.6, 2.3.1.154, 2.3.1.16, 3.1.2.2, 4.2.1.17, 5.1.99.4, 6.2.1.-
   9-carboxy-gamma-chromanol + ATP + CoA + 2 H2O + NAD+ + O2 => 7-carboxy-gamma-chromanol + AMP + 2 H+ + H2O2 + NADH + PPi + propanoyl-CoA  (mitochondria)
   Genes: ACAA1 or HSD17B10 or HADHA or ACOX3 or ACOT7 or ACOT8 or ACOT2 or ECHS1 or SLC27A1 or HSD17B4 or BAAT or HADHB or HADH or SLC27A2 or SLC27A3 or AASDH or ACOX1 or ACSF2 or SLC27A4 or ACAA2 or ACSF3 or ACOT4 or ACOT1 or AMACR

31. MAR06473, EC 1.1.1.35, 1.3.3.6, 2.3.1.154, 2.3.1.16, 3.1.2.2, 4.2.1.17, 5.1.99.4, 6.2.1.-
   7-carboxy-gamma-chromanol + ATP + CoA + 2 H2O + NAD+ + O2 => 5-carboxy-gamma-chromanol + acetyl-CoA + AMP + 2 H+ + H2O2 + NADH + PPi  (mitochondria)
   Genes: ACAA1 or HSD17B10 or HADHA or ACOX3 or ACOT7 or ACOT8 or ACOT2 or ECHS1 or SLC27A1 or HSD17B4 or BAAT or HADHB or HADH or SLC27A2 or SLC27A3 or AASDH or ACOX1 or ACSF2 or SLC27A4 or ACAA2 or ACSF3 or ACOT4 or ACOT1 or AMACR

32. MAR06476, EC 1.14.13.30
   alpha-tocopherol + H+ + NADPH + O2 => 13-hydroxy-alpha-tocopherol + H2O + NADP+  (cytosol)
   Genes: CYP4F11 or CYP4F22 or CYP4F2 or CYP4F8 or CYP4F3
   Evidence: PMID 11997390

33. MAR06478, EC 1.14.13.30
   13-hydroxy-alpha-tocopherol + H+ + 2 NADPH + 2 O2 => 13-carboxy-alpha-tocopherol + 3 H2O + 2 NADP+  (cytosol)
   Genes: CYP4F11 or CYP4F22 or CYP4F2 or CYP4F8 or CYP4F3
   Evidence: PMID 11997390

34. MAR06500
   alpha-tocopheryl hydroquinone [cytosol] + ubiquinone [mitochondria] => alpha-tocopheryl quinone [cytosol] + ubiquinol [mitochondria]
   Evidence: PMID 9223282, 9223282 Closed in the default model.

35. MAR06477, EC 1.14.13.30
   alpha-tocopherol + H+ + NADPH + O2 => 13-hydroxy-alpha-tocopherol + H2O + NADP+  (endoplasmic reticulum)
   Genes: CYP4F11 or CYP4F22 or CYP4F2 or CYP4F8 or CYP4F3
   Evidence: PMID 11997390 Closed in the default model.

36. MAR06479, EC 1.14.13.30
   13-hydroxy-alpha-tocopherol + H+ + 2 NADPH + 2 O2 => 13-carboxy-alpha-tocopherol + 3 H2O + 2 NADP+  (endoplasmic reticulum)
   Genes: CYP4F11 or CYP4F22 or CYP4F2 or CYP4F8 or CYP4F3
   Evidence: PMID 11997390 Closed in the default model.

37. MAR06482
   13-carboxy-alpha-tocopherol + ATP + CoA + 2 H2O + NAD+ + O2 => 11-carboxy-alpha-chromanol + AMP + 2 H+ + H2O2 + NADH + PPi + propanoyl-CoA  (mitochondria)

38. MAR06484, EC 1.1.1.35, 1.3.3.6, 2.3.1.154, 2.3.1.16, 3.1.2.2, 4.2.1.17, 5.1.99.4, 6.2.1.-
   11-carboxy-alpha-chromanol + ATP + CoA + 2 H2O + NAD+ + O2 => 9-carboxy-alpha-chromanol + acetyl-CoA + AMP + 2 H+ + H2O2 + NADH + PPi  (mitochondria)
   Genes: ACAA1 or HSD17B10 or HADHA or ACOX3 or ACOT7 or ACOT8 or ACOT2 or ECHS1 or SLC27A1 or HSD17B4 or BAAT or HADHB or HADH or SLC27A2 or SLC27A3 or AASDH or ACOX1 or ACSF2 or SLC27A4 or ACAA2 or ACSF3 or ACOT4 or ACOT1 or AMACR

39. MAR06486, EC 1.1.1.35, 1.3.3.6, 2.3.1.154, 2.3.1.16, 3.1.2.2, 4.2.1.17, 5.1.99.4, 6.2.1.-
   9-carboxy-alpha-chromanol + ATP + CoA + 2 H2O + NAD+ + O2 => 7-carboxy-alpha-chromanol + AMP + 2 H+ + H2O2 + NADH + PPi + propanoyl-CoA  (mitochondria)
   Genes: ACAA1 or HSD17B10 or HADHA or ACOX3 or ACOT7 or ACOT8 or ACOT2 or ECHS1 or SLC27A1 or HSD17B4 or BAAT or HADHB or HADH or SLC27A2 or SLC27A3 or AASDH or ACOX1 or ACSF2 or SLC27A4 or ACAA2 or ACSF3 or ACOT4 or ACOT1 or AMACR

40. MAR06488
   7-carboxy-alpha-chromanol + ATP + CoA + 2 H2O + NAD+ + O2 => 5-carboxy-alpha-chromanol + acetyl-CoA + AMP + 2 H+ + H2O2 + NADH + PPi  (mitochondria)

41. RE2327C, EC 1.14.99.10
   alpha-tocopheryl hydroquinone + ubiquinone => alpha-tocopheryl quinone + ubiquinol  (cytosol)
   Evidence: PMID 9223282 Closed in the default model.

42. MAR06490, EC 2.4.1.17
   gamma-carboxyethyl-hydroxychroman + UDP-glucuronate => gamma-CEHC-glucuronide + UDP  (cytosol)
   Genes: UGT2B10 or UGT2A3 or UGT2B28 or UGT3A1 or UGT2B4 or UGT1A6 or UGT3A2 or UGT2B7 or UGT2A1 or UGT2B15 or UGT2B17 or UGT2B11 or UGT1A5 or UGT1A9 or UGT1A1 or UGT1A8 or UGT1A10 or UGT1A3 or UGT1A7 or UGT1A4
   Evidence: PMID 10191290 Closed in the default model.

43. MAR06492, EC 3.2.1.31
   gamma-CEHC-glucuronide + H2O <=> gamma-carboxyethyl-hydroxychroman + glucuronate + H+  (cytosol)
   Genes: KL or GUSB
   Evidence: PMID 10191290, 10191290

44. MAR06495, EC 2.4.1.17
   3-carboxy-alpha-chromanol + UDP-glucuronate => alpha-CEHC-glucuronide + UDP  (cytosol)
   Genes: UGT2B10 or UGT2A3 or UGT2B28 or UGT3A1 or UGT2B4 or UGT1A6 or UGT3A2 or UGT2B7 or UGT2A1 or UGT2B15 or UGT2B17 or UGT2B11 or UGT1A5 or UGT1A9 or UGT1A1 or UGT1A8 or UGT1A10 or UGT1A3 or UGT1A7 or UGT1A4
   Evidence: PMID 10191290 Closed in the default model.

45. MAR06496, EC 3.2.1.31
   alpha-CEHC-glucuronide + H2O => 3-carboxy-alpha-chromanol + glucuronate + H+  (cytosol)
   Genes: KL or GUSB
   Evidence: PMID 10191290, 11818531, 11087858, 10690708 Closed in the default model.

Subsystem: Vitamin E metabolism